Streptomyces_coelicolor_A3(2)_SEED_model (yw595/SEED): Lysine Biosynthesis DAP Pathway
Organism: Streptomyces coelicolor A3(2)
7 reactions and 9 genes.

1. L-Aspartate-4-semialdehyde hydro-lyase (adding pyruvate and, EC 4.2.1.52
   Pyruvate + L-Aspartate4-semialdehyde => 2 H2O + H+ + Dihydrodipicolinate  (cytosol)
   Genes: (peg.1879) or (peg.5693)

2. 2,3,4,5-Tetrahydrodipicolinate:NADP+ oxidoreductase, EC 1.3.1.26
   NADP + tetrahydrodipicolinate <=> NADPH + H+ + Dihydrodipicolinate  (cytosol)
   Genes: peg.5688

3. N-Succinyl-LL-2,6-diaminoheptanedioate amidohydrolase, EC 3.5.1.18
   H2O + N-Succinyl-L-2,6-diaminopimelate <=> Succinate + LL-2,6-Diaminopimelate  (cytosol)
   Genes: peg.5094

4. LL-2,6-Diaminoheptanedioate 2-epimerase, EC 5.1.1.7
   LL-2,6-Diaminopimelate <=> meso-2,6-Diaminopimelate  (cytosol)
   Genes: peg.5742

5. meso-2,6-Diaminoheptanedioate carboxy-lyase, EC 4.1.1.20
   H+ + meso-2,6-Diaminopimelate => CO2 + L-Lysine  (cytosol)
   Genes: (peg.5305) or (peg.6376)

6. Succinyl-CoA:2,3,4,5-tetrahydropyridine-2,6-dicarboxylate, EC 2.3.1.117
   H2O + Succinyl-CoA + tetrahydrodipicolinate <=> CoA + N-Succinyl-L-2-amino-6-oxopimelate  (cytosol)
   Genes: peg.1883

7. N-Succinyl-L-2,6-diaminoheptanedioate:2-ocoglytarate, EC 2.6.1.17
   2-Oxoglutarate + N-Succinyl-L-2,6-diaminopimelate <=> L-Glutamate + N-Succinyl-L-2-amino-6-oxopimelate  (cytosol)
   Genes: peg.5091